Fatty acid synthesis in Bacillus subtilis
Subsystem of Bacillus subtilis 46.1-3 (Dengtongchu/Genome-metabolic-model), a genome-scale metabolic model of Bacillus subtilis. It holds 4 reactions and 11 genes.
The model file names no subsystems; reactions are grouped by the subsystem or pathway that their identifiers have in BiGG, VMH, KEGG or MetaCyc, so a group may be only a fragment of its pathway.

reaction | equation | compartment | EC | gene rule | PMID
Fatty acid biosynthesis (n-C14:1) | Dodecanoyl-ACP (n-C12:0ACP) + 2 H+ + Malonyl-[acyl-carrier protein] + NADPH => Acyl carrier protein + CO2 + H2O + NADP+ + Cis-tetradec-7-enoyl-[acyl-carrier protein] (n-C14:1) | cytosol | - | NODE_19_length_66678_cov_103_310894_16 or NODE_5_length_142909_cov_105_959085_48 | -
B-ketoacyl synthetase (octadecanoate) | Acetyl-CoA + 23 H+ + 8 Malonyl CoA + 16 NADPH => 8 CO2 + 9 CoA + 7 H2O + 16 NADP+ + Octadecanoate (n-C18:0) | cytosol | 2.3.1.41 | (NODE_1_length_223798_cov_105_673043_83 and NODE_20_length_66220_cov_101_777363_34 and NODE_25_length_60630_cov_99_760701_62 and NODE_2_length_177957_cov_100_067205_86 and NODE_2_length_177957_cov_100_067205_87 and NODE_54_length_18196_cov_101_996353_11) or (NODE_25_length_60630_cov_99_760701_22 and NODE_25_length_60630_cov_99_760701_62 and NODE_25_length_60630_cov_99_760701_63 and NODE_29_length_55922_cov_105_276051_56 and NODE_2_length_177957_cov_100_067205_86 and NODE_2_length_177957_cov_100_067205_87) | -
B-ketoacyl synthetase (n-C18:1) | Acetyl-CoA + 22 H+ + 8 Malonyl CoA + 15 NADPH => 8 CO2 + 9 CoA + 7 H2O + 15 NADP+ + Octadecenoate (n-C18:1) | cytosol | - | (NODE_1_length_223798_cov_105_673043_83 and NODE_20_length_66220_cov_101_777363_34 and NODE_25_length_60630_cov_99_760701_62 and NODE_2_length_177957_cov_100_067205_86 and NODE_2_length_177957_cov_100_067205_87 and NODE_54_length_18196_cov_101_996353_11) or (NODE_25_length_60630_cov_99_760701_22 and NODE_25_length_60630_cov_99_760701_62 and NODE_25_length_60630_cov_99_760701_63 and NODE_29_length_55922_cov_105_276051_56 and NODE_2_length_177957_cov_100_067205_86 and NODE_2_length_177957_cov_100_067205_87) | -
B-ketoacyl synthetase (n-C16:1) | Acetyl-CoA + 19 H+ + 7 Malonyl CoA + 13 NADPH => 7 CO2 + 8 CoA + 6 H2O + Hexadecenoate (n-C16:1) + 13 NADP+ | cytosol | - | (NODE_1_length_223798_cov_105_673043_83 and NODE_20_length_66220_cov_101_777363_34 and NODE_25_length_60630_cov_99_760701_62 and NODE_2_length_177957_cov_100_067205_86 and NODE_2_length_177957_cov_100_067205_87 and NODE_54_length_18196_cov_101_996353_11) or (NODE_25_length_60630_cov_99_760701_22 and NODE_25_length_60630_cov_99_760701_62 and NODE_25_length_60630_cov_99_760701_63 and NODE_29_length_55922_cov_105_276051_56 and NODE_2_length_177957_cov_100_067205_86 and NODE_2_length_177957_cov_100_067205_87) | -